Carbon metabolism - Cnuibacter physcomitrellae
KEGG pathway cphy01200
Organism: Cnuibacter physcomitrellae (Prokaryotes > Bacteria > Actinomycetota > Cnuibacter)
The steps and any description are KEGG's general ones. This genome's genes are matched to them by orthology.
Class: Pathway map

[Pentose phosphate pathway (Pentose phosphate cycle) (module M00004, complete in this genome)]
1. beta-D-Glucose 6-phosphate => D-Glucono-1,5-lactone 6-phosphate. beta-D-Glucose 6-phosphate + NADP+ <=> D-Glucono-1,5-lactone 6-phosphate + NADPH + H+ (R02736, EC 1.1.1.363, 1.1.1.49). Catalysed by glucose-6-phosphate 1-dehydrogenase: B5808_09065, B5808_12525. Alternatively: beta-D-Glucose 6-phosphate + NAD+ <=> D-Glucono-1,5-lactone 6-phosphate + NADH + H+ (R10907, EC 1.1.1.363). Catalysed by glucose-6-phosphate 1-dehydrogenase: B5808_09065, B5808_12525.
2. D-Glucono-1,5-lactone 6-phosphate => 6-Phospho-D-gluconate. D-Glucono-1,5-lactone 6-phosphate + H2O <=> 6-Phospho-D-gluconate (R02035, EC 3.1.1.31). Catalysed by 6-phosphogluconolactonase: B5808_09075.
3. 6-Phospho-D-gluconate => D-Ribulose 5-phosphate. 6-Phospho-D-gluconate + NADP+ <=> D-Ribulose 5-phosphate + CO2 + NADPH + H+ (R01528, EC 1.1.1.44). Catalysed by 6-phosphogluconate dehydrogenase: B5808_00015, B5808_11640. Alternatively: 6-Phospho-D-gluconate + NAD+ <=> D-Ribulose 5-phosphate + CO2 + NADH + H+ (R10221, EC 1.1.1.343). Catalysed by 6-phosphogluconate dehydrogenase: B5808_00015, B5808_11640.
4. D-Ribulose 5-phosphate <=> D-Xylulose 5-phosphate (R01529, EC 5.1.3.1). Catalysed by ribulose-phosphate 3-epimerase: B5808_09300.
5. From the product of step 3: D-Ribulose 5-phosphate <=> D-Ribose 5-phosphate. D-Ribose 5-phosphate <=> D-Ribulose 5-phosphate (R01056, EC 5.3.1.6). Catalysed by ribose 5-phosphate isomerase B: B5808_06480.
6. D-Ribose 5-phosphate + D-Xylulose 5-phosphate <=> Sedoheptulose 7-phosphate + D-Glyceraldehyde 3-phosphate. Sedoheptulose 7-phosphate + D-Glyceraldehyde 3-phosphate <=> D-Ribose 5-phosphate + D-Xylulose 5-phosphate (R01641, EC 2.2.1.1). Catalysed by transketolase: B5808_00760, B5808_00765, B5808_09050, B5808_20090, B5808_20095.
7. Sedoheptulose 7-phosphate + D-Glyceraldehyde 3-phosphate <=> D-Erythrose 4-phosphate + D-Fructose 6-phosphate (R08575, EC 2.2.1.2). Catalysed by transaldolase: B5808_09055.
8. D-Erythrose 4-phosphate + D-Xylulose 5-phosphate <=> D-Fructose 6-phosphate + D-Glyceraldehyde 3-phosphate. D-Fructose 6-phosphate + D-Glyceraldehyde 3-phosphate <=> D-Erythrose 4-phosphate + D-Xylulose 5-phosphate (R01067, EC 2.2.1.1). Catalysed by transketolase: B5808_00760, B5808_00765, B5808_09050, B5808_20090, B5808_20095.
9. D-Fructose 6-phosphate <=> alpha-D-Glucose 6-phosphate. alpha-D-Glucose 6-phosphate <=> D-Fructose 6-phosphate (R13199, EC 5.3.1.9). Catalysed by glucose-6-phosphate isomerase: B5808_09060; glucose-6-phosphate isomerase, archaeal: B5808_00725.
10. alpha-D-Glucose 6-phosphate <=> beta-D-Glucose 6-phosphate (R02739, EC 5.3.1.9). Catalysed by glucose-6-phosphate isomerase: B5808_09060; glucose-6-phosphate isomerase, archaeal: B5808_00725.

[Glycolysis (Embden-Meyerhof pathway), glucose => pyruvate (module M00001, complete in this genome)]
1. alpha-D-Glucose => alpha-D-Glucose 6-phosphate. ATP + alpha-D-Glucose <=> ADP + alpha-D-Glucose 6-phosphate (R01786, EC 2.7.1.2). Catalysed by glucokinase: B5808_07060; glucokinase: B5808_05160, B5808_07865. Alternatively: Polyphosphate + alpha-D-Glucose <=> Polyphosphate + alpha-D-Glucose 6-phosphate (R02189, EC 2.7.1.63). Catalysed by polyphosphate glucokinase: B5808_09900.
2. alpha-D-Glucose 6-phosphate <=> D-Fructose 6-phosphate. Reaction R13199 (B5808_09060, B5808_00725), as in step 9 of module M00004.
3. D-Fructose 6-phosphate => D-Fructose 1,6-bisphosphate. ATP + D-Fructose 6-phosphate <=> ADP + D-Fructose 1,6-bisphosphate (R00756, EC 2.7.1.11). Catalysed by ATP-dependent phosphofructokinase / diphosphate-dependent phosphofructokinase: B5808_09135.
4. D-Fructose 1,6-bisphosphate <=> Glycerone phosphate + D-Glyceraldehyde 3-phosphate (R01068, EC 4.1.2.13). Catalysed by fructose-bisphosphate aldolase, class I: B5808_00330; fructose-bisphosphate aldolase, class II: B5808_11250; fructose-bisphosphate aldolase, class I: B5808_14780.
5. Glycerone phosphate <=> D-Glyceraldehyde 3-phosphate. D-Glyceraldehyde 3-phosphate <=> Glycerone phosphate (R01015, EC 5.3.1.1). Catalysed by triosephosphate isomerase (TIM): B5808_09090, B5808_11505.
6. D-Glyceraldehyde 3-phosphate <=> 3-Phospho-D-glyceroyl phosphate. D-Glyceraldehyde 3-phosphate + Orthophosphate + NAD+ <=> 3-Phospho-D-glyceroyl phosphate + NADH + H+ (R01061, EC 1.2.1.12). Catalysed by glyceraldehyde 3-phosphate dehydrogenase (phosphorylating): B5808_01770, B5808_09100.
7. 3-Phospho-D-glyceroyl phosphate <=> 3-Phospho-D-glycerate. ATP + 3-Phospho-D-glycerate <=> ADP + 3-Phospho-D-glyceroyl phosphate (R01512, EC 2.7.2.3). Catalysed by phosphoglycerate kinase: B5808_09095.
8. 3-Phospho-D-glycerate <=> 2-Phospho-D-glycerate. 2-Phospho-D-glycerate <=> 3-Phospho-D-glycerate (R01518, EC 5.4.2.11). Catalysed by 2,3-bisphosphoglycerate-dependent phosphoglycerate mutase: B5808_05320.
9. 2-Phospho-D-glycerate <=> Phosphoenolpyruvate. 2-Phospho-D-glycerate <=> Phosphoenolpyruvate + H2O (R00658, EC 4.2.1.11). Catalysed by enolase 1/2/3: B5808_11560.
10. Phosphoenolpyruvate => Pyruvate. ATP + Pyruvate <=> ADP + Phosphoenolpyruvate (R00200, EC 2.7.1.40). Catalysed by pyruvate kinase: B5808_09230.

[Citrate cycle (TCA cycle, Krebs cycle) (module M00009, complete in this genome)]
1. Acetyl-CoA + Oxaloacetate <=> Citrate. Citrate + CoA <=> Acetyl-CoA + H2O + Oxaloacetate (R00351, EC 2.3.3.1, 2.3.3.5). Catalysed by citrate synthase: B5808_11085, B5808_15015; 2-methylcitrate synthase: B5808_03290.
2. Citrate => Isocitrate. Citrate <=> cis-Aconitate + H2O (R01325, EC 4.2.1.3). Catalysed by aconitate hydratase: acnA (B5808_09655). Then: Isocitrate <=> cis-Aconitate + H2O (R01900, EC 4.2.1.3). Catalysed by aconitate hydratase: acnA. Alternatively: Citrate <=> Isocitrate (R01324, EC 4.2.1.3). Catalysed by aconitate hydratase: acnA.
3. Isocitrate => 2-Oxoglutarate. Isocitrate + NADP+ <=> Oxalosuccinate + NADPH + H+ (R01899, EC 1.1.1.42). Catalysed by isocitrate dehydrogenase: B5808_05115. Then: Oxalosuccinate <=> 2-Oxoglutarate + CO2 (R00268, EC 1.1.1.42). Catalysed by isocitrate dehydrogenase: B5808_05115. Alternatively: Isocitrate + NADP+ <=> 2-Oxoglutarate + CO2 + NADPH + H+ (R00267, EC 1.1.1.42). Catalysed by isocitrate dehydrogenase: B5808_05115.
4. 2-Oxoglutarate + Enzyme N6-(lipoyl)lysine => [Dihydrolipoyllysine-residue succinyltransferase] S-succinyldihydrolipoyllysine. 2-Oxoglutarate + Thiamin diphosphate <=> 3-Carboxy-1-hydroxypropyl-ThPP + CO2 (R00621, EC 1.2.4.2). Catalysed by multifunctional 2-oxoglutarate metabolism enzyme: B5808_10605. Then: 3-Carboxy-1-hydroxypropyl-ThPP + Enzyme N6-(lipoyl)lysine <=> [Dihydrolipoyllysine-residue succinyltransferase] S-succinyldihydrolipoyllysine + Thiamin diphosphate (R03316, EC 1.2.4.2). Catalysed by multifunctional 2-oxoglutarate metabolism enzyme: B5808_10605. Alternatively: 2-Oxoglutarate + Enzyme N6-(lipoyl)lysine <=> [Dihydrolipoyllysine-residue succinyltransferase] S-succinyldihydrolipoyllysine + CO2 (R01700, EC 1.2.4.2). Catalysed by multifunctional 2-oxoglutarate metabolism enzyme: B5808_10605.
5. [Dihydrolipoyllysine-residue succinyltransferase] S-succinyldihydrolipoyllysine => Succinyl-CoA + Enzyme N6-(dihydrolipoyl)lysine. Succinyl-CoA + Enzyme N6-(dihydrolipoyl)lysine <=> CoA + [Dihydrolipoyllysine-residue succinyltransferase] S-succinyldihydrolipoyllysine (R02570, EC 2.3.1.61). Catalysed by multifunctional 2-oxoglutarate metabolism enzyme: B5808_10605.
6. Enzyme N6-(dihydrolipoyl)lysine => Enzyme N6-(lipoyl)lysine. Enzyme N6-(dihydrolipoyl)lysine + NAD+ <=> Enzyme N6-(lipoyl)lysine + NADH + H+ (R07618, EC 1.8.1.4). Catalysed by dihydrolipoyl dehydrogenase: B5808_08420, B5808_09745.
7. Succinyl-CoA <=> Succinate. ATP + Succinate + CoA <=> ADP + Orthophosphate + Succinyl-CoA (R00405, EC 6.2.1.5). Catalysed by succinyl-CoA synthetase alpha subunit: B5808_05060; succinyl-CoA synthetase beta subunit: B5808_05055.
8. Succinate <=> Fumarate. Quinone + Succinate <=> Hydroquinone + Fumarate (R02164, EC 1.3.5.1). Catalysed by succinate dehydrogenase flavoprotein subunit: B5808_07110, B5808_13060; succinate dehydrogenase iron-sulfur subunit: B5808_13065; succinate dehydrogenase cytochrome b subunit: B5808_13050; succinate dehydrogenase membrane anchor subunit: B5808_13055.
9. Fumarate <=> (S)-Malate. (S)-Malate <=> Fumarate + H2O (R01082, EC 4.2.1.2). Catalysed by fumarate hydratase, class II: aspA (B5808_11285), B5808_18155.
10. (S)-Malate => Oxaloacetate. (S)-Malate + NAD+ <=> Oxaloacetate + NADH + H+ (R00342, EC 1.1.1.37). Catalysed by malate dehydrogenase: B5808_14610. Alternatively: (S)-Malate + Quinone <=> Oxaloacetate + Hydroquinone (R00361, EC 1.1.5.4). Catalysed by malate dehydrogenase (quinone): B5808_13405.

[Methylcitrate cycle (module M00982, complete in this genome)]
1. Oxaloacetate + Propanoyl-CoA <=> 2-Methylcitrate. 2-Methylcitrate + CoA <=> Propanoyl-CoA + Oxaloacetate + H2O (R00931, EC 2.3.3.5). Catalysed by 2-methylcitrate synthase: B5808_03290.
2. 2-Methylcitrate => 2-Methyl-trans-aconitate. Reaction R11263. No gene is listed for this step.
3. 2-Methyl-trans-aconitate => (Z)-But-2-ene-1,2,3-tricarboxylate. Reaction R11264. No gene is listed for this step.
* Alternative to steps 2-3: 2-Methylcitrate => (Z)-But-2-ene-1,2,3-tricarboxylate. 2-Methylcitrate <=> (Z)-But-2-ene-1,2,3-tricarboxylate + H2O (R04424, EC 4.2.1.79). Catalysed by 2-methylcitrate dehydratase: B5808_03280.
4. (Z)-But-2-ene-1,2,3-tricarboxylate <=> (2S,3R)-3-Hydroxybutane-1,2,3-tricarboxylate. (2S,3R)-3-Hydroxybutane-1,2,3-tricarboxylate <=> (Z)-But-2-ene-1,2,3-tricarboxylate + H2O (R04425, EC 4.2.1.99). Catalysed by aconitate hydratase A / 2-methylisocitrate dehydratase: acnA.
5. (2S,3R)-3-Hydroxybutane-1,2,3-tricarboxylate <=> Succinate. (2S,3R)-3-Hydroxybutane-1,2,3-tricarboxylate <=> Pyruvate + Succinate (R00409, EC 4.1.3.30). Catalysed by isocitrate/methylisocitrate lyase: B5808_05785; methylisocitrate lyase: B5808_03285.
6. Succinate <=> Fumarate. Reaction R02164 (B5808_07110, B5808_13060, B5808_13065, B5808_13050, B5808_13055), as in step 8 of module M00009.
7. Fumarate <=> (S)-Malate. Reaction R01082 (aspA, B5808_18155), as in step 9 of module M00009.
8. (S)-Malate => Oxaloacetate. Reaction R00342 (B5808_14610), as in step 10 of module M00009. Alternatively: Reaction R00361 (B5808_13405), as in step 10 of module M00009.

[Glyoxylate cycle (module M00012, complete in this genome)]
1. Acetyl-CoA + Oxaloacetate <=> Citrate. Reaction R00351 (B5808_11085, B5808_15015, B5808_03290), as in step 1 of module M00009.
2. Citrate => cis-Aconitate. Reaction R01325 (acnA), as in step 2 of module M00009.
3. cis-Aconitate => Isocitrate. Reaction R01900 (acnA), as in step 2 of module M00009.
4. Isocitrate => Glyoxylate. Isocitrate <=> Succinate + Glyoxylate (R00479, EC 4.1.3.1). Catalysed by isocitrate/methylisocitrate lyase: B5808_05785.
5. Acetyl-CoA + Glyoxylate <=> (S)-Malate. (S)-Malate + CoA <=> Acetyl-CoA + H2O + Glyoxylate (R00472, EC 2.3.3.9). Catalysed by malate synthase: B5808_05790.
6. (S)-Malate <=> Oxaloacetate. Reaction R00342 (B5808_14610), as in step 10 of module M00009.

[Glycine cleavage system (module M00621, complete in this genome)]
1. Glycine + Lipoylprotein <=> [Protein]-S8-aminomethyldihydrolipoyllysine + CO2 (R03425, EC 1.4.4.2). Catalysed by glycine cleavage system P protein (glycine dehydrogenase): B5808_11160.
2. [Protein]-S8-aminomethyldihydrolipoyllysine + Tetrahydrofolate <=> Dihydrolipoylprotein + 5,10-Methylenetetrahydrofolate + Ammonia (R04125, EC 2.1.2.10). Catalysed by glycine cleavage system T protein (aminomethyltransferase): B5808_11170.
3. Dihydrolipoylprotein => Lipoylprotein. Dihydrolipoylprotein + NAD+ <=> Lipoylprotein + NADH + H+ (R03815, EC 1.8.1.4). Catalysed by dihydrolipoyl dehydrogenase: B5808_08420, B5808_09745.
4. From the substrate of step 2: Glycine + Tetrahydrofolate => Ammonia + 5,10-Methylenetetrahydrofolate. Glycine + Tetrahydrofolate + NAD+ <=> 5,10-Methylenetetrahydrofolate + Ammonia + CO2 + NADH + H+ (R01221, EC 1.4.1.27). Catalysed by glycine cleavage system P protein (glycine dehydrogenase): B5808_11160; dihydrolipoyl dehydrogenase: B5808_08420, B5808_09745; glycine cleavage system T protein (aminomethyltransferase): B5808_11170; glycine cleavage system H protein: B5808_11165.

[Serine biosynthesis, glycerate-3P => serine (module M00020, complete in this genome)]
1. 3-Phospho-D-glycerate => 3-Phosphonooxypyruvate. 3-Phospho-D-glycerate + NAD+ <=> 3-Phosphonooxypyruvate + NADH + H+ (R01513, EC 1.1.1.95). Catalysed by D-3-phosphoglycerate dehydrogenase / 2-oxoglutarate reductase: B5808_00730, B5808_12425.
2. 3-Phosphonooxypyruvate => O-Phospho-L-serine. O-Phospho-L-serine + 2-Oxoglutarate <=> 3-Phosphonooxypyruvate + L-Glutamate (R04173, EC 2.6.1.52). Catalysed by phosphoserine aminotransferase: B5808_05460.
3. O-Phospho-L-serine => L-Serine. O-Phospho-L-serine + H2O <=> L-Serine + Orthophosphate (R00582, EC 3.1.3.3). Catalysed by phosphoserine phosphatase: B5808_08975.

[Phosphate acetyltransferase-acetate kinase pathway, acetyl-CoA => acetate (module M00579, complete in this genome)]
1. Acetyl-CoA <=> Acetyl phosphate. Acetyl-CoA + Orthophosphate <=> CoA + Acetyl phosphate (R00230, EC 2.3.1.8). Catalysed by phosphate acetyltransferase: B5808_13710.
2. Acetyl phosphate <=> Acetate. ATP + Acetate <=> ADP + Acetyl phosphate (R00315, EC 2.7.2.1). Catalysed by acetate kinase: B5808_13705.

[Reductive pentose phosphate cycle (Calvin cycle) (module M00165, partly present)]
1. CO2 + D-Ribulose 1,5-bisphosphate => 3-Phospho-D-glycerate. Reaction R00024. No gene is listed for this step.
2. 3-Phospho-D-glycerate <=> 3-Phospho-D-glyceroyl phosphate. Reaction R01512 (B5808_09095), as in step 7 of module M00001.
3. 3-Phospho-D-glyceroyl phosphate <=> D-Glyceraldehyde 3-phosphate. Reaction R01061 (B5808_01770, B5808_09100), as in step 6 of module M00001.
4. D-Glyceraldehyde 3-phosphate <=> Glycerone phosphate. Reaction R01015 (B5808_09090, B5808_11505), as in step 5 of module M00001.
5. D-Glyceraldehyde 3-phosphate + Glycerone phosphate <=> D-Fructose 1,6-bisphosphate. Reaction R01068 (B5808_00330, B5808_11250, B5808_14780), as in step 4 of module M00001.
6. D-Fructose 1,6-bisphosphate => D-Fructose 6-phosphate. D-Fructose 1,6-bisphosphate + H2O <=> D-Fructose 6-phosphate + Orthophosphate (R00762, EC 3.1.3.11). Catalysed by fructose-1,6-bisphosphatase II: B5808_11225.
7. D-Fructose 6-phosphate + D-Glyceraldehyde 3-phosphate <=> D-Erythrose 4-phosphate + D-Xylulose 5-phosphate. Reaction R01067 (B5808_00760, B5808_00765, B5808_09050, B5808_20090, B5808_20095), as in step 8 of module M00004.
8. D-Erythrose 4-phosphate + Glycerone phosphate => Sedoheptulose 1,7-bisphosphate. Sedoheptulose 1,7-bisphosphate <=> Glycerone phosphate + D-Erythrose 4-phosphate (R01829, EC 4.1.2.13). Catalysed by fructose-bisphosphate aldolase, class I: B5808_00330; fructose-bisphosphate aldolase, class II: B5808_11250; fructose-bisphosphate aldolase, class I: B5808_14780.
9. From the product of step 7: D-Erythrose 4-phosphate + D-Fructose 6-phosphate <=> Sedoheptulose 7-phosphate + D-Glyceraldehyde 3-phosphate. Reaction R08575 (B5808_09055), as in step 7 of module M00004.
10. From the product of step 8: Sedoheptulose 1,7-bisphosphate => Sedoheptulose 7-phosphate. Reaction R01845. No gene is listed for this step.
11. Sedoheptulose 7-phosphate + D-Glyceraldehyde 3-phosphate <=> D-Ribose 5-phosphate + D-Xylulose 5-phosphate. Reaction R01641 (B5808_00760, B5808_00765, B5808_09050, B5808_20090, B5808_20095), as in step 6 of module M00004.
12. D-Ribose 5-phosphate <=> D-Ribulose 5-phosphate. Reaction R01056 (B5808_06480), as in step 5 of module M00004.
13. From the product of step 11: D-Xylulose 5-phosphate <=> D-Ribulose 5-phosphate. Reaction R01529 (B5808_09300), as in step 4 of module M00004.
14. D-Ribulose 5-phosphate => D-Ribulose 1,5-bisphosphate. Reaction R01523. No gene is listed for this step.

[Semi-phosphorylative Entner-Doudoroff pathway, gluconate => glycerate-3P (module M00308, partly present)]
1. D-Gluconic acid => 2-Dehydro-3-deoxy-D-gluconate. Reaction R01538. No gene is listed for this step.
2. 2-Dehydro-3-deoxy-D-gluconate => 2-Dehydro-3-deoxy-6-phospho-D-gluconate. ATP + 2-Dehydro-3-deoxy-D-gluconate <=> ADP + 2-Dehydro-3-deoxy-6-phospho-D-gluconate (R01541, EC 2.7.1.45). Catalysed by 2-dehydro-3-deoxygluconokinase: B5808_01990, B5808_18570.
3. 2-Dehydro-3-deoxy-6-phospho-D-gluconate <=> D-Glyceraldehyde 3-phosphate + Pyruvate (R05605, EC 4.1.2.14). Catalysed by 2-dehydro-3-deoxyphosphogluconate aldolase / (4S)-4-hydroxy-2-oxoglutarate aldolase: B5808_00700, B5808_01995, B5808_18575.
4. D-Glyceraldehyde 3-phosphate <=> 3-Phospho-D-glyceroyl phosphate. Reaction R01061 (B5808_01770, B5808_09100), as in step 6 of module M00001.
5. 3-Phospho-D-glyceroyl phosphate <=> 3-Phospho-D-glycerate. Reaction R01512 (B5808_09095), as in step 7 of module M00001.

[Further reactions]
* Acetyl-CoA => Malonyl-CoA. ATP + Acetyl-CoA + HCO3- <=> ADP + Orthophosphate + Malonyl-CoA (R00742, EC 6.4.1.2). Catalysed by acetyl-CoA carboxylase, biotin carboxylase subunit: B5808_20190; acetyl-CoA carboxylase biotin carboxyl carrier protein: B5808_20185; acetyl-CoA/propionyl-CoA/long-chain acyl-CoA carboxylase, biotin carboxylase, biotin carboxyl carrier protein: B5808_12930.
* Propanoyl-CoA => (S)-Methylmalonyl-CoA. ATP + Propanoyl-CoA + HCO3- <=> ADP + Orthophosphate + (S)-Methylmalonyl-CoA (R01859, EC 6.4.1.3). Catalysed by propionyl-CoA carboxylase beta subunit: B5808_12890; acetyl-CoA/propionyl-CoA/long-chain acyl-CoA carboxylase, biotin carboxylase, biotin carboxyl carrier protein: B5808_12930.
* Acetoacetyl-CoA <=> Acetyl-CoA. 2 Acetyl-CoA <=> CoA + Acetoacetyl-CoA (R00238, EC 2.3.1.9). Catalysed by acetyl-CoA C-acetyltransferase: B5808_02845.
* Phosphoenolpyruvate => Oxaloacetate. Orthophosphate + Oxaloacetate <=> H2O + Phosphoenolpyruvate + CO2 (R00345, EC 4.1.1.31). Catalysed by phosphoenolpyruvate carboxylase: B5808_15145.
* Pyruvate => Oxaloacetate. ATP + Pyruvate + HCO3- <=> ADP + Orthophosphate + Oxaloacetate (R00344, EC 6.4.1.1). Catalysed by pyruvate carboxylase: B5808_07850.
* Hydrogen peroxide => Oxygen. 2 Hydrogen peroxide <=> Oxygen + 2 H2O (R00009, EC 1.11.1.6). Catalysed by catalase: B5808_03510.
* Glycine => L-Serine. 5,10-Methylenetetrahydrofolate + Glycine + H2O <=> Tetrahydrofolate + L-Serine (R00945, EC 2.1.2.1). Catalysed by glycine hydroxymethyltransferase: B5808_05205.
* Acetate => Acetyl-CoA. ATP + Acetate + CoA <=> AMP + Diphosphate + Acetyl-CoA (R00235, EC 6.2.1.1). Catalysed by acetyl-CoA synthetase: B5808_16760, B5808_17685.
* 10-Formyltetrahydrofolate => 5,10-Methenyltetrahydrofolate. 5,10-Methenyltetrahydrofolate + H2O <=> 10-Formyltetrahydrofolate + H+ (R01655, EC 3.5.4.9). Catalysed by methylenetetrahydrofolate dehydrogenase (NADP+) / methenyltetrahydrofolate cyclohydrolase: B5808_05210.
* 5,10-Methenyltetrahydrofolate => 5,10-Methylenetetrahydrofolate. 5,10-Methylenetetrahydrofolate + NADP+ <=> 5,10-Methenyltetrahydrofolate + NADPH (R01220, EC 1.5.1.5). Catalysed by methylenetetrahydrofolate dehydrogenase (NADP+) / methenyltetrahydrofolate cyclohydrolase: B5808_05210.
* Propanoyl-CoA => Propenoyl-CoA. Propanoyl-CoA + Oxygen <=> Propenoyl-CoA + Hydrogen peroxide (R12356, EC 1.3.3.6). Catalysed by acyl-CoA oxidase: B5808_03595.
* 3-Oxopropanoate => Acetyl-CoA. 3-Oxopropanoate + CoA + NAD+ <=> Acetyl-CoA + CO2 + NADH + H+ (R00705, EC 1.2.1.18, 1.2.1.27). Catalysed by malonate-semialdehyde dehydrogenase (acetylating) / methylmalonate-semialdehyde dehydrogenase: B5808_11210.
* 3-Oxopropanoate => Acetyl-CoA. 3-Oxopropanoate + CoA + NADP+ <=> Acetyl-CoA + CO2 + NADPH + H+ (R00706, EC 1.2.1.18). Catalysed by malonate-semialdehyde dehydrogenase (acetylating) / methylmalonate-semialdehyde dehydrogenase: B5808_11210.
* L-Serine => O-Acetyl-L-serine. L-Serine + Acetyl-CoA <=> O-Acetyl-L-serine + CoA (R00586, EC 2.3.1.30). Catalysed by serine O-acetyltransferase: B5808_15525.
* D-Ribose 5-phosphate <=> 5-Phospho-alpha-D-ribose 1-diphosphate. ATP + D-Ribose 5-phosphate <=> AMP + 5-Phospho-alpha-D-ribose 1-diphosphate (R01049, EC 2.7.6.1). Catalysed by ribose-phosphate pyrophosphokinase: B5808_05995.
* 2-Oxoglutarate <=> L-Glutamate. L-Glutamate + NADP+ + H2O <=> 2-Oxoglutarate + Ammonia + NADPH + H+ (R00248, EC 1.4.1.3). Catalysed by glutamate dehydrogenase (NAD(P)+): B5808_17100.
* Pyruvate => Acetyl-CoA. Pyruvate + CoA + NAD+ <=> Acetyl-CoA + CO2 + NADH + H+ (R00209, EC 1.2.1.104). Catalysed by pyruvate dehydrogenase E1 component: B5808_09955; dihydrolipoyl dehydrogenase: B5808_08420, B5808_09745; pyruvate dehydrogenase E2 component (dihydrolipoyllysine-residue acetyltransferase): B5808_09750, B5808_11405, B5808_16930.
* Butanoyl-CoA => Crotonoyl-CoA. Butanoyl-CoA + FAD <=> FADH2 + Crotonoyl-CoA (R01175, EC 1.3.3.6). Catalysed by acyl-CoA oxidase: B5808_03595.
* 2-Oxoglutarate => Succinyl-CoA. 2-Oxoglutarate + CoA + NAD+ <=> Succinyl-CoA + CO2 + NADH + H+ (R08549, EC 1.2.1.105). Catalysed by dihydrolipoyl dehydrogenase: B5808_08420, B5808_09745; multifunctional 2-oxoglutarate metabolism enzyme: B5808_10605.
* alpha-D-Glucose 6-phosphate <=> beta-D-Fructose 6-phosphate (R02740, EC 5.3.1.9). Catalysed by glucose-6-phosphate isomerase: B5808_09060; glucose-6-phosphate isomerase, archaeal: B5808_00725.
* L-Serine => Ammonia + Pyruvate. L-Serine <=> Pyruvate + Ammonia (R00220, EC 4.3.1.17, 4.3.1.19). Catalysed by L-serine dehydratase: B5808_14040; threonine dehydratase: B5808_11345.
* D-Gluconic acid => 6-Phospho-D-gluconate. ATP + D-Gluconic acid <=> ADP + 6-Phospho-D-gluconate (R01737, EC 2.7.1.12). Catalysed by gluconokinase: B5808_01880.
* Formaldehyde => Formate. Formaldehyde + NAD+ + H2O <=> Formate + NADH + H+ (R00604, EC 1.2.1.46). Catalysed by glutathione-independent formaldehyde dehydrogenase: B5808_00555.
* Formaldehyde => Formate. S-(Hydroxymethyl)glutathione + NAD+ <=> S-Formylglutathione + NADH + H+ (R06983, EC 1.1.1.284). Catalysed by S-(hydroxymethyl)glutathione dehydrogenase / alcohol dehydrogenase: B5808_00750.
* Formaldehyde => 5,10-Methylenetetrahydromethanopterin. 5,6,7,8-Tetrahydromethanopterin + Formaldehyde <=> 5,10-Methylenetetrahydromethanopterin + H2O (R08058, EC 4.2.1.147). Catalysed by 5,6,7,8-tetrahydromethanopterin hydro-lyase: B5808_02390.

[Modules complete in this genome]
* Serine biosynthesis, glycerate-3P => serine (M00020)
* Cysteine biosynthesis, serine => cysteine (M00021)
* Citrate cycle, first carbon oxidation, oxaloacetate => 2-oxoglutarate (M00010)
* Citrate cycle, second carbon oxidation, 2-oxoglutarate => oxaloacetate (M00011)
* Glyoxylate cycle (M00012)
* Glycolysis, core module involving three-carbon compounds (M00002)
* Pentose phosphate pathway (Pentose phosphate cycle) (M00004)
* PRPP biosynthesis, ribose-5P => PRPP (M00005)
* Pentose phosphate pathway, oxidative phase, glucose-6P => ribulose-5P (M00006)
* Glycolysis (Embden-Meyerhof pathway), glucose => pyruvate (M00001)
* Pentose phosphate pathway, non-oxidative phase, fructose-6P => ribose-5P (M00007)
* Citrate cycle (TCA cycle, Krebs cycle) (M00009)
* Glycine cleavage system (M00621)
* Phosphate acetyltransferase-acetate kinase pathway, acetyl-CoA => acetate (M00579)
* CAM (Crassulacean acid metabolism), dark (M00168)
* Pyruvate oxidation, pyruvate => acetyl-CoA (M00307)
* Methylcitrate cycle (M00982)
